One subsystem of 1316411.3 (emmamglass/PATHGENN), a genome-scale metabolic model of Streptococcus sp. HSISS2: 4 reactions and 5 genes.
The model file names no subsystems; reactions are grouped by the subsystem or pathway that their identifiers have in BiGG, VMH, KEGG or MetaCyc, so a group may be only a fragment of its pathway.
Gene identifiers with a prefix, such as slu:KE3_0146, appear to be sequence matches in KEGG and can belong to other species.

reaction | equation | compartment | EC | gene rule | PMID
Digalactosylceramide galactohydrolase | Digalactosylceramide + H2O ⇌ beta D-Galactose + Cerebroside | cytosol | 3.2.1.22 | slu:KE3_0146 | -
Sulfatide sulfohydrolase | Sulfatide + H2O ⇌ Sulfate + H+ + Cerebroside | cytosol | 3.1.6.1, 3.1.6.8 | vir:X953_15095 | -
R06099 | LacCer + H2O ⇌ Glucocerebroside + alpha-D-Galactose | cytosol | 3.2.1.23 | ssah:HSISS4_01237 or stf:Ssal_00777 | -
Sphinganine Nadp 3 Oxidoreductase | Sphinganine + NADP ⇌ 3-Dehydrosphinganine + NADPH + H+ | cytosol | 1.1.1.102 | lfs:HFV01_11640 | -

Genes: slu:KE3_0146, vir:X953_15095, ssah:HSISS4_01237, stf:Ssal_00777, lfs:HFV01_11640

Subsystem: Sphingolipid metabolism